Xenobiotics metabolism in Salmonella enterica subsp enterica serovar Agona str 65 H 72
Subsystem of AGORA2 Salmonella enterica subsp enterica serovar Agona str 65 H 72, a genome-scale metabolic model of Salmonella enterica subsp enterica serovar Agona str 65 H 72, version 2.01. It holds 45 reactions and 41 genes.

1. alcophosphamide:NAD+ oxidoreductase
   Aldophosphamide + H+ + NADH <=> Alcophosphamide + NAD+  (cytosol)
   Genes: SA65_RS16225 or WP_000152567.1 or SA65_RS23215 or WP_000864936.1 or SA65_RS15305

2. 2-carboxybenzaldehyde dehydrogenase
   H2O + NAD+ + o-Formylbenzoic acid <=> 2 H+ + NADH + Phthalate  (cytosol)
   Genes: WP_000799940.1 or WP_001289141.1 or SA65_RS13705

3. 2-Hydroxy-6-oxo-6-(2-carboxyphenyl)-hexa-2,4-dienoate hydrolase
   2-Hydroxy-6-oxo-6-(2-carboxyphenyl)-hexa-2,4-dienoate + H2O <=> H+ + 2-Oxopent-4-enoate + Phthalate  (cytosol)
   Genes: SA65_RS20980 or WP_001098923.1

4. 2-Hydroxy-6-oxo-(2-aminophenyl)-hexa-2,4-dienoate benzoylhydrolase
   2-Hydroxy-6-oxo-(2-aminophenyl)-hexa-2,4-dienoate + H2O <=> anthranilate + H+ + 2-Oxopent-4-enoate  (cytosol)
   Genes: SA65_RS20980 or WP_001098923.1

5. 2-Hydroxy-6-oxo-octa-2,4-dienoate acylhydrolase
   2-Hydroxy-6-oxo-octa-2,4-dienoate + H2O <=> H+ + 2-Oxopent-4-enoate + Propionate  (cytosol)
   Genes: SA65_RS20980 or WP_001098923.1

6. Cyclohexylamine:oxygen oxidoreductase (deaminating)
   Cyclohexylamine + H2O + O2 => Cyclohexanone + Hydrogen peroxide + Ammonium  (cytosol)
   Genes: WP_000989185.1 or SA65_RS18390

7. cyclohexane-1,2-dione acylhydrolase (decyclizing)
   6-Oxohexanoate + H+ <=> Cyclohexan-1,2-dione + H2O  (cytosol)
   Genes: SA65_RS27815

8. Cyanohydrin benzaldehyde-lyase
   Cyanohydrin <=> hydrogen cyanide + Ketone  (cytosol)
   Genes: WP_001186148.1

9. cis-2-Chloro-4-carboxymethylenebut-2-en-1,4-olide cis-trans-isomerase
   cis-2-Chlorodienelactone <=> trans-2-Chlorodienelactone  (cytosol)
   Genes: SA65_RS27820

10. cis-3-Chloro-2-propene-1-ol:NAD+ oxidoreductase
   cis-3-Chloro-2-propene-1-ol + NAD+ <=> cis-3-Chloroallyl aldehyde + H+ + NADH  (cytosol)
   Genes: SA65_RS16225 or SA65_RS15305 or WP_000864936.1 or WP_000152567.1 or SA65_RS23215

11. Cephalosporin-C acetylhdrolase
   Cephalosporin C + H2O <=> Acetate + Deacetylcephalosporin C + H+  (cytosol)
   Genes: WP_000213959.1

12. 2,2-Dialkylglycine carboxylyase(amino-transferring)
   2,2-Dialkylglycine + 2 H+ + Pyruvate <=> L-alanine + CO2 + Dialkyl ketone  (cytosol)
   Genes: WP_000780210.1

13. Malonyl-CoA:3,4-dichloroaniline N-malonyltransferase
   3,4-Dichloroaniline + Malonyl-CoA <=> N-(3,4-Dichlorophenyl)-malonamate + CoA  (cytosol)
   Genes: SA65_RS16145 or WP_000200329.1

14. Dichloromethane chloride-lyase (chloride-hydrolysing)
   Dichloromethane + H2O <=> 2 Hydrochloric Acid + formaldehyde  (cytosol)
   Genes: SA65_RS26485 or WP_000281716.1 or SA65_RS11890

15. formaldehyde:NAD+ oxidoreductase (mycothiol-formylating)
   formaldehyde + Mycothiol + NAD+ <=> H+ + NADH + S-Formylmycothiol  (cytosol)
   Genes: SA65_RS13705 or WP_000799940.1 or WP_001289141.1

16. 5,6-dihydro-5-fluorouracil amidohydrolase
   5,6-Dihydro-5-fluorouracil + H2O <=> alpha-Fluoro-beta-ureidopropionic acid + H+  (cytosol)
   Genes: SA65_RS17845

17. 5-deoxy-5-fluorocytidine aminohydrolase
   5-Deoxy-5-fluorocytidine + H2O + H+ <=> 5-Deoxy-5-fluorouridine + Ammonium  (cytosol)
   Genes: SA65_RS18640

18. N-Formimino-L-aspartate iminohydrolase
   H2O + N-Formimino-L-aspartate <=> N-Formyl-L-aspartate + Ammonium  (cytosol)
   Genes: SA65_RS18715

19. ATP:5-fluorodeoxyuridine 5-phosphotransferase
   5-Fluorodeoxyuridine + ATP <=> 5-Fluorodeoxyuridine monophosphate + ADP  (cytosol)
   Genes: WP_001173663.1

20. fluoroacetaldehyde:L-threonine aldehydetransferase
   Fluoroacetaldehyde + L-threonine <=> 4-Fluoro-L-threonine + Acetaldehyde  (cytosol)
   Genes: WP_000588965.1

21. ATP:5-fluorouridine 5-phosphotransferase
   5-Fluorouridine + ATP <=> 5-Fluorouridine monophosphate + ADP  (cytosol)
   Genes: WP_000806795.1 or SA65_RS08445

22. 5-fluorouridine monophosphate:diphosphate phospho-alpha-D-ribosyl-transferase
   5-Fluorouracil + H+ + 5-Phospho-alpha-D-ribose 1-diphosphate <=> 5-Fluorouridine monophosphate + Diphosphate  (cytosol)
   Genes: SA65_RS17305 or WP_000334205.1

23. ATP:guanidinoethyyl-methyl-phosphate phosphotransferase
   ATP + Guanidinoethyl methyl phosphate <=> ADP + H+ + N-Phosphoguanidinoethyl methyl phosphate  (cytosol)
   Genes: WP_000529555.1 or SA65_RS17970

24. Trichloroethanol:NAD+ Oxidoreductase, EC 1.1.1.1
   Chloral Hydrate + H+ + NADH => Trichloroethanol + H2O + NAD+  (cytosol)
   Genes: SA65_RS16225 or SA65_RS23215 or WP_000152567.1 or WP_000864936.1 or SA65_RS15305

25. 4-Hydroxymethylsalicylaldehyde: NAD+ Oxidoreductase
   2-Hydroxy-4-hydroxymethyl-benzaldehyde + H2O + NAD+ <=> 4-Hydroxymethylsalicylate + 2 H+ + NADH  (cytosol)
   Genes: WP_001289141.1 or WP_000799940.1 or SA65_RS13705

26. 1-Hydroxy-2-naphthaldehyde: NAD+ Oxidoreductase
   1-Hydroxy-2-naphthaldehyde + H2O + NAD+ <=> 1-Hydroxy-2-naphthoate + 2 H+ + NADH  (cytosol)
   Genes: SA65_RS13705 or WP_001289141.1 or WP_000799940.1

27. 2-hydroxy-6-oxocyclohexane-1-carbonyl-CoA hydrolase (decyclizing)
   6-Oxo-2-hydroxycyclohexane-1-carboxyl-CoA + H2O <=> 3-Hydroxypimelyl-CoA + H+  (cytosol)
   Genes: WP_000425488.1 or SA65_RS27730

28. 6-oxocyclohex-1-ene-1-carbonyl-CoA hydrolase (decyclizing)
   6-Ketoxycyclohex-1-ene-1-carboxyl-CoA + 2 H2O <=> 3-Hydroxypimelyl-CoA + H+  (cytosol)
   Genes: SA65_RS20980 or WP_001098923.1

29. 4-hydroxy-5-phenyltetrahydro-1,3-oxazin-2-one:NAD+ oxidoreductase
   4-Hydroxy-5-phenyltetrahydro-1,3-oxazin-2-one + NAD+ <=> 5-Phenyl-1,3-oxazinane-2,4-dione + H+ + NADH  (cytosol)
   Genes: SA65_RS23215 or WP_000152567.1 or WP_000864936.1 or SA65_RS15305 or SA65_RS16225

30. 3-Isopropylbut-3-enoyl-CoA thioesterase
   3-Isopropylbut-3-enoyl-CoA + H2O <=> 3-Isopropylbut-3-enoic acid + CoA + 2 H+  (cytosol)
   Genes: SA65_RS27730 or WP_000425488.1

31. 4-Isopropenyl-2-oxy-cyclohexanecarboxyl-CoA Hydrolase
   4-Isopropenyl-2-ketocyclohexane-1-carboxyl-CoA + H2O <=> 3-Isopropenylpimelyl-CoA + H+  (cytosol)
   Genes: WP_001098923.1 or SA65_RS20980

32. 2-Ketocyclohexane-1-carboxyl-CoA Hydrolase
   2-Oxocyclohexane-1-carbonyl-CoA + H2O <=> 2 H+ + Pimeloyl-CoA  (cytosol)
   Genes: SA65_RS27730 or WP_000425488.1

33. ATP:5-methyldeoxycytidine-5-phosphate phosphotransferase
   ATP + Deoxy-5-methylcytidylate <=> 5-Methyldeoxycytidine diphosphate + ADP  (cytosol)
   Genes: WP_000224567.1

34. 3-Methylsalicylaldehyde: NAD+ Oxidoreductase
   H2O + 2-Hydroxy-3-methylbenzaldehyde + NAD+ <=> 3-Methylsalicylate + 2 H+ + NADH  (cytosol)
   Genes: WP_000799940.1 or WP_001289141.1 or SA65_RS13705

35. 1-Naphthaldehyde: NAD+ Oxidoreductase
   1-Naphthaldehyde + H2O + NAD+ <=> alpha-Naphthoic acid + 2 H+ + NADH  (cytosol)
   Genes: WP_000799940.1 or WP_001289141.1 or SA65_RS13705

36. 2-Naphthaldehyde: NAD+ Oxidoreductase
   2-Naphthaldehyde + H2O + NAD+ <=> beta-Naphthoic acid + 2 H+ + NADH  (cytosol)
   Genes: SA65_RS13705 or WP_000799940.1 or WP_001289141.1

37. 6-Oxo-2-hydroxy-7-(4-chlorophenyl)-3,8,8-trichloroocta-2E,4E,7E-trienoate hydrolase
   6-Oxo-2-hydroxy-7-(4-chlorophenyl)-3,8,8-trichloroocta-2E,4E,7E- trienoate + H2O <=> 2-(4-Chlorophenyl)-3,3-dichloropropenoate + H+ + 2-Hydroxy-3-chloropenta-2,4-dienoate  (cytosol)
   Genes: WP_001098923.1 or SA65_RS20980

38. Penicillin hydrolase
   H2O + Penicillin <=> H+ + Penicilloic acid  (cytosol)
   Genes: SA65_RS17845

39. Penicillin G Hydrolase
   H2O + Penicillin G => Benzylpenicilloic acid + H+  (cytosol)
   Genes: SA65_RS17845

40. Paraoxon Hydrolase
   H2O + Paraoxon <=> 4-nitrophenolate + Diethylphosphoric acid + H+  (cytosol)
   Genes: WP_001079739.1 or SA65_RS19175

41. Parathion Hydrolase
   H2O + Parathion <=> 4-nitrophenolate + Diethylthiophosphoric acid + H+  (cytosol)
   Genes: WP_001079739.1 or SA65_RS19175

42. 2-phenyl-1,3-propanediol monocarbamate:NAD+ oxidoreductase
   2-Phenyl-1,3-propanediol monocarbamate + NAD+ <=> 3-Carbamoyl-2-phenylpropionaldehyde + H+ + NADH  (cytosol)
   Genes: WP_000864936.1 or SA65_RS15305 or WP_000152567.1 or SA65_RS23215 or SA65_RS16225

43. trans-3-Chloro-2-propene-1-ol:NAD+ oxidoreductase
   NAD+ + trans-3-Chloro-2-propene-1-ol <=> H+ + NADH + trans-3-Chloroallyl aldehyde  (cytosol)
   Genes: SA65_RS15305 or WP_000864936.1 or WP_000152567.1 or SA65_RS23215 or SA65_RS16225

44. 6-thioinosine 5-monophosphate:NAD+ oxidoreductase
   6-Thioinosine 5-monophosphate + H2O + NAD+ <=> 6-Thioxanthine 5-monophosphate + H+ + NADH  (cytosol)
   Genes: WP_000944174.1

45. ATP:viomycin O-phosphotransferase
   ATP + Viomycin <=> ADP + H+ + O-Phosphoviomycin  (cytosol)
   Genes: WP_000002900.1 or SA65_RS22105